Starch and sucrose metabolism in Paenibacillus polymyxa M1
Subsystem of Path2Models BMID000000142660, a genome-scale metabolic model of Paenibacillus polymyxa M1. It holds 27 reactions and 32 genes.
The model assigns no subsystems; reactions are grouped by the KEGG pathway of their KEGG reaction, so a group may be only a fragment of its pathway. Arrows are two-way because the pipeline did not curate directions.

1. alpha-D-Glucose 6-phosphate ketol-isomerase (MNXR35757_i), EC 5.3.1.9
   beta-D-fructofuranose 6-phosphate(2-) ⇌ alpha-D-glucose 6-phosphate(2-)  (intracellular)
   Genes: PPM_1243

2. ATP:alpha-D-glucose 6-phosphotransferase (MNXR14890_i), EC 2.7.1.1, 2.7.1.2
   H(+) + alpha-D-glucose 6-phosphate(2-) + ADP ⇌ ATP + alpha-D-glucose  (intracellular)
   Genes: PPM_0161 or PPM_0369

3. sucrose alpha-glucohydrolase (MNXR11052_i), EC 3.2.1.20, 3.2.1.21, 3.2.1.22, 3.2.1.26, 3.2.1.48
   sucrose + H2O ⇌ beta-D-fructofuranose + alpha-D-glucose  (intracellular)
   Genes: PPM_0313 or PPM_1041 or PPM_2381

4. D-Glucoside glucohydrolase (MNXR59493_i), EC 3.2.1.21
   H2O + D-glucoside ⇌ a primary alcohol + alpha-D-glucose  (intracellular)
   Genes: PPM_0334 or PPM_0898 or PPM_1040

5. beta-D-glucuronoside glucuronosohydrolase (MNXR59258_i), EC 3.2.1.31
   acceptor beta-D-glucuronoside + H2O ⇌ D-glucopyranuronate + a primary alcohol  (intracellular)
   Genes: PPM_2435

6. 1,4-alpha-D-Glucan glucohydrolase (MNXR14893_i), EC 3.2.1.10, 3.2.1.3
   starch + H2O ⇌ starch + alpha-D-glucose  (intracellular)
   Genes: PPM_0433

7. 1,4-alpha-D-Glucan:1,4-alpha-D-glucan 6-alpha-D-(1,4-alpha-D-glucano)-transferase (MNXR59322_i), EC 2.4.1.18
   linear maltodextrin ⇌ starch  (intracellular)
   Genes: PPM_2582

8. 1,4-alpha-D-Glucan:orthophosphate alpha-D-glucosyltransferase (MNXR59323_i), EC 2.4.1.1
   linear maltodextrin + alpha-D-glucose 1-phosphate(2-) ⇌ starch + phosphate  (intracellular)
   Genes: PPM_2071

9. Isomaltose 6-alpha-D-glucanohydrolase (MNXR58100_i), EC 3.2.1.10, 3.2.1.21
   H2O + isomaltose ⇌ D-glucopyranose + alpha-D-glucose  (intracellular)
   Genes: PPM_0433

10. alpha-D-Glucose 6-phosphate phosphohydrolase (MNXR14892_i), EC 3.1.3.9
   H2O + alpha-D-glucose 6-phosphate(2-) ⇌ phosphate + alpha-D-glucose  (intracellular)
   Genes: PPM_0161 or PPM_0369

11. alpha,alpha-Trehalose-6-phosphate phosphoglucohydrolase (MNXR55962_i), EC 3.2.1.122, 3.2.1.93
   H2O + alpha,alpha-trehalose 6-phosphate(2-) ⇌ D-glucopyranose + beta-D-glucose 6-phosphate(2-)  (intracellular)
   Genes: PPM_0627

12. beta-D-Glucose 1-phosphate 1,6-phosphomutase (MNXR6562_i), EC 5.4.2.6
   beta-D-glucose 1-phosphate(2-) ⇌ beta-D-glucose 6-phosphate(2-)  (intracellular)
   Genes: PPM_0284

13. Maltose:phosphate 1-beta-D-glucosyltransferase (MNXR14845_i), EC 2.4.1.8
   maltose + phosphate ⇌ D-glucopyranose + beta-D-glucose 1-phosphate(2-)  (intracellular)
   Genes: PPM_0285

14. Sucrose:2,1-beta-D-fructan 1-beta-D-fructosyltransferase (MNXR36154_i), EC 2.4.1.10
   sucrose + Levan ⇌ D-glucopyranose + Levan  (intracellular)
   Genes: PPM_0698

15. 2,6-beta-D-Fructan fructanohydrolase (MNXR36197_i), EC 3.2.1.65
   H2O + Levan ⇌ Levan  (intracellular)
   Genes: PPM_0699 or PPM_0969 or PPM_0970

16. ATP:D-fructose 6-phosphotransferase (MNXR35952_i), EC 2.7.1.1, 2.7.1.4
   H(+) + ADP + beta-D-fructofuranose 6-phosphate(2-) ⇌ beta-D-fructofuranose + ATP  (intracellular)
   Genes: PPM_1372

17. Sucrose 6-phosphate fructohydrolase (MNXR57585_i), EC 3.2.1.26, 3.2.1.-
   H2O + Sucrose 6-phosphate ⇌ beta-D-fructofuranose + alpha-D-glucose 6-phosphate(2-)  (intracellular)
   Genes: PPM_0313 or PPM_1041 or PPM_2381

18. UDP-glucose:NAD+ 6-oxidoreductase (MNXR24865_i), EC 1.1.1.22
   H2O + UDP-D-glucose(2-) + 2 NAD(+) ⇌ 3 H(+) + 2 NADH(2-) + UDP-alpha-D-glucuronate(3-)  (intracellular)
   Genes: PPM_1104 or PPM_1122

19. protein-Npi-phospho-L-histidine:sugar phosphotransferase (MNXR59190_i), EC 2.7.1.69
   2 H(+) + Sucrose 6-phosphate + Protein histidine ⇌ sucrose + Protein N(pi)-phospho-L-histidine  (intracellular)
   Genes: PPM_0314 or PPM_1039

20. R02780 (MNXR15148_i), EC 2.7.1.69
   2 H(+) + alpha,alpha-trehalose 6-phosphate(2-) + Protein histidine ⇌ alpha,alpha-trehalose + Protein N(pi)-phospho-L-histidine  (intracellular)
   Genes: PPM_0103

21. Protein-N(pai)-phosphohistidine:sugar N(pai)-phosphotransferase (MNXR15560_i), EC 2.7.1.69
   2 H(+) + maltose 6'-phosphate(2-) + Protein histidine ⇌ maltose + Protein N(pi)-phospho-L-histidine  (intracellular)
   Genes: PPM_0103

22. UTP:alpha-D-glucose-1-phosphate uridylyltransferase (MNXR37123_i), EC 2.7.7.9
   H(+) + diphosphate(3-) + UDP-D-glucose(2-) ⇌ H(+) + UTP (3-) + alpha-D-glucose 1-phosphate(2-)  (intracellular)
   Genes: PPM_0349 or PPM_1093

23. ATP:alpha-D-glucose-1-phosphate adenylyltransferase (MNXR33815_i), EC 2.7.7.27
   H(+) + ATP + alpha-D-glucose 1-phosphate(2-) ⇌ diphosphate(3-) + ADP-D-glucose  (intracellular)
   Genes: PPM_2069 or PPM_2070

24. ADP-glucose:1,4-alpha-D-glucan 4-alpha-D-glucosyltransferase (MNXR59368_i), EC 2.4.1.21
   linear maltodextrin + ADP ⇌ ADP-D-glucose + linear maltodextrin  (intracellular)
   Genes: PPM_2581

25. 1,4-beta-D-Glucan glucohydrolase (MNXR35780_i), EC 3.2.1.21
   H2O + Cellulose ⇌ beta-D-glucose + Cellulose  (intracellular)
   Genes: PPM_0334 or PPM_0898 or PPM_1040

26. cellobiose glucohydrolase (MNXR14507_i), EC 3.2.1.21
   H2O + cellobiose ⇌ 2 beta-D-glucose  (intracellular)
   Genes: PPM_0334 or PPM_0898 or PPM_1040

27. 1,4-(1,3;1,4)-beta-D-Glucan 4-glucanohydrolase (MNXR35779_i), EC 3.2.1.4, 3.2.1.91
   H2O + Cellulose ⇌ cellobiose + Cellulose  (intracellular)
   Genes: PPM_2317